Metabolic pathways - Prochlorococcus marinus MIT 9312 (part 5 of 6)
KEGG pathway pmi01100
Organism: Prochlorococcus marinus MIT 9312 (Prokaryotes > Bacteria > Cyanobacteriota > Prochlorococcus)
Projected from a reference pathway through KEGG orthologs, so not all of it need apply to this organism.

[Further reactions]
  Phosphatidate <=> CDP-diacylglycerol. CTP + Phosphatidate <=> Diphosphate + CDP-diacylglycerol (R01799, EC 2.7.7.41). Catalysed by phosphatidate cytidylyltransferase: PMT9312_1096.
  L-Arogenate <=> L-Phenylalanine. L-Arogenate <=> L-Phenylalanine + H2O + CO2 (R00691, EC 4.2.1.51). Catalysed by prephenate dehydratase: PMT9312_1596.
  N-Acetyl-D-mannosamine <=> N-Acetylneuraminate. N-Acetylneuraminate + Orthophosphate <=> N-Acetyl-D-mannosamine + Phosphoenolpyruvate + H2O (R01804, EC 2.5.1.56). Catalysed by N-acetylneuraminate synthase: PMT9312_1346.
  gamma-L-Glutamyl-L-cysteine <=> Glutathione. ATP + gamma-L-Glutamyl-L-cysteine + Glycine <=> ADP + Orthophosphate + Glutathione (R00497, EC 6.3.2.3). Catalysed by glutathione synthase: PMT9312_0180.
  2-Methyl-6-solanyl-1,4-benzoquinol <=> Plastoquinol-9. S-Adenosyl-L-methionine + 2-Methyl-6-solanyl-1,4-benzoquinol <=> S-Adenosyl-L-homocysteine + Plastoquinol-9 (R10709, EC 2.1.1.295). Catalysed by MPBQ/MSBQ methyltransferase: PMT9312_1597.
  Hexadecanoic acid <=> Palmitoyl-CoA. ATP + Hexadecanoic acid + CoA <=> AMP + Palmitoyl-CoA + Diphosphate (R01280, EC 6.2.1.3). Catalysed by long-chain-fatty-acid---CoA ligase: PMT9312_0398.
  Ubiquinone + NADH + H+ => Ubiquinol + NAD+. Ubiquinone + NADH + H+ + 4 H+ <=> Ubiquinol + NAD+ + 4 H+ (R11945, EC 7.1.1.2). Catalysed by NAD(P)H-quinone oxidoreductase subunit 1: PMT9312_0162; NAD(P)H-quinone oxidoreductase subunit 2: PMT9312_0434; NAD(P)H-quinone oxidoreductase subunit 3: PMT9312_0296; NAD(P)H-quinone oxidoreductase subunit 4: PMT9312_0152, PMT9312_0594; NAD(P)H-quinone oxidoreductase subunit 4L: PMT9312_0159; NAD(P)H-quinone oxidoreductase subunit 5: PMT9312_0151; NAD(P)H-quinone oxidoreductase subunit 6: PMT9312_0160; NAD(P)H-quinone oxidoreductase subunit H: PMT9312_0174; NAD(P)H-quinone oxidoreductase subunit I: PMT9312_0161; NAD(P)H-quinone oxidoreductase subunit J: PMT9312_0294; NAD(P)H-quinone oxidoreductase subunit K: PMT9312_0295; NAD(P)H-quinone oxidoreductase subunit L: PMT9312_0570; NAD(P)H-quinone oxidoreductase subunit M: PMT9312_0147; NAD(P)H-quinone oxidoreductase subunit N: PMT9312_1651.
  D-Ribose 5-phosphate <=> 5-Phospho-alpha-D-ribose 1-diphosphate. ATP + D-Ribose 5-phosphate <=> AMP + 5-Phospho-alpha-D-ribose 1-diphosphate (R01049, EC 2.7.6.1). Catalysed by ribose-phosphate pyrophosphokinase: PMT9312_1091.
  Plastoquinol + Oxidized plastocyanin => Plastoquinone + Reduced plastocyanin. Plastoquinol + 2 Oxidized plastocyanin + 2 H+ <=> Plastoquinone + 2 Reduced plastocyanin + 4 H+ (R03817, EC 7.1.1.6). Catalysed by cytochrome b6-f complex iron-sulfur subunit: PMT9312_0462.
  Plastoquinone + H2O => Plastoquinol + Oxygen. 2 H2O + 2 Plastoquinone + 4 hn <=> Oxygen + 2 Plastoquinol (R09503, EC 1.10.3.9). Catalysed by photosystem II P680 reaction center D1 protein: PMT9312_0225, PMT9312_1144; photosystem II P680 reaction center D2 protein: PMT9312_1256.
  Reduced plastocyanin + Oxidized ferredoxin => Oxidized plastocyanin + Reduced ferredoxin. Reduced plastocyanin + Oxidized ferredoxin + hn <=> Oxidized plastocyanin + Reduced ferredoxin (R09542, EC 1.97.1.12). Catalysed by photosystem I P700 chlorophyll a apoprotein A1: PMT9312_1616; photosystem I P700 chlorophyll a apoprotein A2: PMT9312_1615; photosystem I iron-sulfur center: PMT9312_1700.
  2-Oxoadipate <=> Glutaryl-CoA. 2-Oxoadipate + CoA + NAD+ <=> Glutaryl-CoA + CO2 + NADH + H+ (R01933, EC 1.2.1.-). Catalysed by dihydrolipoyl dehydrogenase: PMT9312_1394.
  Malonyl-[acyl-carrier protein] + Hexadecanoyl-[acp] <=> 3-Oxostearoyl-[acp]. Hexadecanoyl-[acp] + Malonyl-[acyl-carrier protein] <=> 3-Oxostearoyl-[acp] + Acyl-carrier protein + CO2 (R07762, EC 2.3.1.179). Catalysed by 3-oxoacyl-[acyl-carrier-protein] synthase II: PMT9312_1702.
  3-Oxostearoyl-[acp] <=> (3R)-3-Hydroxyoctadecanoyl-[acyl-carrier protein]. 3-Oxostearoyl-[acp] + NADPH + H+ <=> (3R)-3-Hydroxyoctadecanoyl-[acyl-carrier protein] + NADP+ (R07763, EC 1.1.1.100). Catalysed by 3-oxoacyl-[acyl-carrier protein] reductase: PMT9312_0453.
  (3R)-3-Hydroxyoctadecanoyl-[acyl-carrier protein] <=> (2E)-Octadecenoyl-[acp]. (3R)-3-Hydroxyoctadecanoyl-[acyl-carrier protein] <=> (2E)-Octadecenoyl-[acp] + H2O (R07764, EC 2.3.1.-, 4.2.1.-). Catalysed by 3-hydroxyacyl-[acyl-carrier-protein] dehydratase: PMT9312_1434.
  (2E)-Octadecenoyl-[acp] <=> Octadecanoyl-[acyl-carrier protein]. (2E)-Octadecenoyl-[acp] + NADH + H+ <=> Octadecanoyl-[acyl-carrier protein] + NAD+ (R07765, EC 1.3.1.9). Catalysed by enoyl-[acyl-carrier protein] reductase I: PMT9312_0284.
  Octanoic acid <=> [Lipoyl-carrier protein E2]-N6-octanoyl-L-lysine. ATP + Octanoic acid + Lipoyl-carrier protein E2 <=> [Lipoyl-carrier protein E2]-N6-octanoyl-L-lysine + AMP + Diphosphate (R12429, EC 6.3.1.20). Catalysed by lipoate---protein ligase: PMT9312_0539.
  2,5-Dichloro-4-oxohex-2-enedioate <=> 2,5-Dichloro-carboxymethylenebut-2-en-4-olide. 2,5-Dichloro-carboxymethylenebut-2-en-4-olide + H2O <=> 2,5-Dichloro-4-oxohex-2-enedioate (R06835, EC 3.1.1.45). Catalysed by carboxymethylenebutenolidase: PMT9312_1497.
  L-Glutamate <=> L-Glutamine. L-Glutamine + H2O <=> L-Glutamate + Ammonia (R00256, EC 3.5.1.2, 6.3.5.5). Catalysed by carbamoyl-phosphate synthase large subunit: PMT9312_0975; carbamoyl-phosphate synthase small subunit: PMT9312_0848; phosphoribosylformylglycinamidine synthase subunit PurQ / glutaminase: PMT9312_0788.
  L-Glutamate <=> D-Glutamate (R00260, EC 5.1.1.3). Catalysed by glutamate racemase: PMT9312_0617.
  (4R)-4-Hydroxy-2-oxoglutarate <=> L-erythro-4-Hydroxyglutamate. L-erythro-4-Hydroxyglutamate + 2-Oxoglutarate <=> (4R)-4-Hydroxy-2-oxoglutarate + L-Glutamate (R05052, EC 2.6.1.1). Catalysed by aspartate aminotransferase: PMT9312_0674.
  L-Serine + Glyoxylate <=> Glycine + Hydroxypyruvate. L-Serine + Pyruvate <=> Hydroxypyruvate + L-Alanine (R00585, EC 2.6.1.51). Catalysed by alanine-glyoxylate transaminase / serine-glyoxylate transaminase / serine-pyruvate transaminase: PMT9312_0881.
  L-Aspartate <=> N-Acetyl-L-aspartate. N-Acetyl-L-aspartate + H2O <=> Acetate + L-Aspartate (R00488, EC 3.5.1.15). Catalysed by aspartoacylase: PMT9312_0224.
  Acetate <=> Acetyl adenylate. ATP + Acetate <=> Diphosphate + Acetyl adenylate (R00316, EC 6.2.1.1). Catalysed by acetyl-CoA synthetase: PMT9312_0619.
  Acetyl adenylate <=> Acetyl-CoA. Acetyl adenylate + CoA <=> AMP + Acetyl-CoA (R00236, EC 6.2.1.1). Catalysed by acetyl-CoA synthetase: PMT9312_0619.
  Acetaldehyde <=> Acetate. Acetaldehyde + NAD+ + H2O <=> Acetate + NADH + H+ (R00710, EC 1.2.1.3). Catalysed by aldehyde dehydrogenase (NAD+): PMT9312_0337.
  Pyruvate <=> Acetyl-CoA. Pyruvate + CoA + NAD+ <=> Acetyl-CoA + CO2 + NADH + H+ (R00209, EC 1.2.1.104). Catalysed by pyruvate dehydrogenase E1 component subunit alpha: PMT9312_1384; pyruvate dehydrogenase E1 component subunit beta: PMT9312_0869; dihydrolipoyl dehydrogenase: PMT9312_1394; pyruvate dehydrogenase E2 component (dihydrolipoyllysine-residue acetyltransferase): PMT9312_0400.
  L-Cysteate <=> 3-Sulfopyruvate. L-Cysteate + 2-Oxoglutarate <=> 3-Sulfopyruvate + L-Glutamate (R02433, EC 2.6.1.1). Catalysed by aspartate aminotransferase: PMT9312_0674.
  D-Alanine <=> D-Alanyl-D-alanine. ATP + 2 D-Alanine <=> ADP + Orthophosphate + D-Alanyl-D-alanine (R01150, EC 6.3.2.4). Catalysed by D-alanine-D-alanine ligase: PMT9312_1402.
  3-Sulfinylpyruvate <=> 3-Sulfino-L-alanine. 3-Sulfino-L-alanine + 2-Oxoglutarate <=> 3-Sulfinylpyruvate + L-Glutamate (R02619, EC 2.6.1.1). Catalysed by aspartate aminotransferase: PMT9312_0674.
  L-Cysteine + [Enzyme]-cysteine <=> [Enzyme]-S-sulfanylcysteine. [Enzyme]-cysteine + L-Cysteine <=> [Enzyme]-S-sulfanylcysteine + L-Alanine (R07460, EC 2.8.1.7). Catalysed by cysteine desulfurase: PMT9312_0172, PMT9312_0913.
  Mercaptopyruvate <=> L-Cysteine. L-Cysteine + 2-Oxoglutarate <=> Mercaptopyruvate + Glutamate (R00896, EC 2.6.1.1). Catalysed by aspartate aminotransferase: PMT9312_0674.
  Phosphoenolpyruvate <=> Pyruvate. Nucleoside triphosphate + Pyruvate <=> NDP + Phosphoenolpyruvate (R02320, EC 2.7.1.40). Catalysed by pyruvate kinase: PMT9312_0888.
  Oxaloacetate <=> L-Aspartate. L-Aspartate + H2O + Oxygen <=> Oxaloacetate + Ammonia + Hydrogen peroxide (R00357, EC 1.4.3.16). Catalysed by L-aspartate oxidase: PMT9312_0104.
  2-Oxoglutarate <=> Succinyl-CoA. 2-Oxoglutarate + CoA + NAD+ <=> Succinyl-CoA + CO2 + NADH + H+ (R08549, EC 1.2.1.105). Catalysed by dihydrolipoyl dehydrogenase: PMT9312_1394.
  D-Glutamate <=> D-Glutamine. D-Glutamine + H2O <=> D-Glutamate + Ammonia (R01579, EC 3.5.1.2). Catalysed by phosphoribosylformylglycinamidine synthase subunit PurQ / glutaminase: PMT9312_0788.
  (S)-Methylmalonate semialdehyde <=> Methylmalonate. (S)-Methylmalonate semialdehyde + NAD+ + H2O <=> Methylmalonate + NADH + H+ (R03869, EC 1.2.1.3). Catalysed by aldehyde dehydrogenase (NAD+): PMT9312_0337.
  Phenylpyruvate <=> 2-Hydroxy-3-phenylpropenoate (R01378, EC 5.3.2.1). Catalysed by phenylpyruvate tautomerase: PMT9312_1267.
  3-(4-Hydroxyphenyl)pyruvate <=> 2-Hydroxy-3-(4-hydroxyphenyl)propenoate (R03342, EC 5.3.2.1). Catalysed by phenylpyruvate tautomerase: PMT9312_1267.
  D-Ribulose 5-phosphate <=> D-Ribulose. ATP + D-Ribulose <=> ADP + D-Ribulose 5-phosphate (R01526, EC 2.7.1.47). Catalysed by D-ribulokinase: PMT9312_0316.
  GTP <=> Guanosine 3'-diphosphate 5'-triphosphate. ATP + GTP <=> AMP + Guanosine 3'-diphosphate 5'-triphosphate (R00429, EC 2.7.6.5). Catalysed by GTP diphosphokinase / guanosine-3',5'-bis(diphosphate) 3'-diphosphatase: PMT9312_0193.
  Guanosine 3'-diphosphate 5'-triphosphate <=> Guanosine 3',5'-bis(diphosphate). Guanosine 3'-diphosphate 5'-triphosphate + H2O <=> Guanosine 3',5'-bis(diphosphate) + Orthophosphate (R03409, EC 3.6.1.11, 3.6.1.40). Catalysed by exopolyphosphatase / guanosine-5'-triphosphate,3'-diphosphate pyrophosphatase: PMT9312_0457.
  Guanosine 3',5'-bis(diphosphate) <=> GDP. Guanosine 3',5'-bis(diphosphate) + H2O <=> GDP + Diphosphate (R00336, EC 3.1.7.2). Catalysed by GTP diphosphokinase / guanosine-3',5'-bis(diphosphate) 3'-diphosphatase: PMT9312_0193.
  GDP <=> GTP. GTP + Pyruvate <=> GDP + Phosphoenolpyruvate (R00430, EC 2.7.1.40). Catalysed by pyruvate kinase: PMT9312_0888.
  Xanthosine 5'-phosphate <=> Xanthosine. Xanthosine 5'-phosphate + H2O <=> Xanthosine + Orthophosphate (R02719, EC 3.1.3.5). Catalysed by 5'/3'-nucleotidase: PMT9312_1365.
  GTP <=> dGTP. dGTP + Thioredoxin disulfide + H2O <=> GTP + Thioredoxin (R02020, EC 1.17.4.2). Catalysed by ribonucleotide reductase, class II: PMT9312_0661.
  dGTP <=> dGMP. dGTP + H2O <=> dGMP + Diphosphate (R01855, EC 3.6.1.-). Catalysed by XTP/dITP diphosphohydrolase: PMT9312_0281.
  Deoxyguanosine <=> dGMP. dGMP + H2O <=> Deoxyguanosine + Orthophosphate (R01968, EC 3.1.3.5). Catalysed by 5'/3'-nucleotidase: PMT9312_1365.
  Tetrahydrofolate <=> 10-Formyltetrahydrofolate. 10-Formyltetrahydrofolate + H2O <=> Formate + Tetrahydrofolate (R00944, EC 3.5.1.10). Catalysed by formyltetrahydrofolate deformylase: PMT9312_1795.
  Folinic acid <=> 5,10-Methenyltetrahydrofolate. ATP + Folinic acid + H+ <=> ADP + Orthophosphate + 5,10-Methenyltetrahydrofolate (R02301, EC 6.3.3.2). Catalysed by 5-formyltetrahydrofolate cyclo-ligase: PMT9312_1064.
  Tetrahydrofolate <=> 10-Formyltetrahydrofolate. L-Methionyl-tRNA + 10-Formyltetrahydrofolate <=> Tetrahydrofolate + N-Formylmethionyl-tRNA (R03940, EC 2.1.2.9). Catalysed by methionyl-tRNA formyltransferase: PMT9312_0959.
  Tetrahydrofolate <=> 5,10-Methenyltetrahydrofolate. 5'-Phosphoribosylglycinamide + 5,10-Methenyltetrahydrofolate + H2O <=> 5'-Phosphoribosyl-N-formylglycinamide + Tetrahydrofolate (R04326, EC 2.1.2.2). Catalysed by phosphoribosylglycinamide formyltransferase 1: PMT9312_0909.
  L-Methionine <=> Methanethiol. O-Acetyl-L-homoserine + Methanethiol <=> L-Methionine + Acetate (R00651, EC 2.5.1.49). Catalysed by O-acetylhomoserine (thiol)-lyase: PMT9312_0642.
  Sulfate <=> Adenylyl sulfate. ADP + Sulfate <=> Orthophosphate + Adenylyl sulfate (R00530, EC 2.7.7.5). Catalysed by sulfate adenylyltransferase (ADP) / ATP adenylyltransferase: PMT9312_0926.
  Adenylyl sulfate <=> P1,P4-Bis(5'-adenosyl)tetraphosphate. Adenylyl sulfate + ATP <=> Sulfate + P1,P4-Bis(5'-adenosyl)tetraphosphate (R01618, EC 2.7.7.53). Catalysed by sulfate adenylyltransferase (ADP) / ATP adenylyltransferase: PMT9312_0926.
  Adenosine <=> Adenine. Adenosine + Orthophosphate <=> Adenine + alpha-D-Ribose 1-phosphate (R01561, EC 2.4.2.1). Catalysed by purine-nucleoside/S-methyl-5'-thioadenosine phosphorylase / adenosine deaminase: PMT9312_0528.
  AMP <=> Adenine. AMP + Diphosphate <=> Adenine + 5-Phospho-alpha-D-ribose 1-diphosphate (R00190, EC 2.4.2.7). Catalysed by adenine phosphoribosyltransferase: PMT9312_1133.
  P1,P4-Bis(5'-adenosyl)tetraphosphate <=> ADP. ADP + ATP <=> Orthophosphate + P1,P4-Bis(5'-adenosyl)tetraphosphate (R00126, EC 2.7.7.53). Catalysed by sulfate adenylyltransferase (ADP) / ATP adenylyltransferase: PMT9312_0926.
  ATP <=> dATP. dATP + Thioredoxin disulfide + H2O <=> ATP + Thioredoxin (R02014, EC 1.17.4.2). Catalysed by ribonucleotide reductase, class II: PMT9312_0661.
  dATP <=> dADP. dATP + Pyruvate <=> dADP + Phosphoenolpyruvate (R01138, EC 2.7.1.40). Catalysed by pyruvate kinase: PMT9312_0888.
  dADP <=> dAMP. ATP + dAMP <=> ADP + dADP (R01547, EC 2.7.4.3). Catalysed by adenylate kinase: PMT9312_1631.
  dAMP <=> Deoxyadenosine. dAMP + H2O <=> Deoxyadenosine + Orthophosphate (R02088, EC 3.1.3.5). Catalysed by 5'/3'-nucleotidase: PMT9312_1365.
  Cob(I)yrinate a,c diamide <=> Adenosyl cobyrinate a,c diamide. Cob(I)yrinate a,c diamide + ATP <=> Adenosyl cobyrinate a,c diamide + Triphosphate (R05220, EC 2.5.1.17). Catalysed by cob(I)alamin adenosyltransferase: PMT9312_0247; cob(I)alamin adenosyltransferase: PMT9312_0523, PMT9312_1662.
  Phytyl diphosphate <=> Geranylgeranyl diphosphate. Geranylgeranyl diphosphate + 3 H+ + 3 NADPH <=> Phytyl diphosphate + 3 NADP+ (R02063, EC 1.3.1.83). Catalysed by geranylgeranyl diphosphate/geranylgeranyl-bacteriochlorophyllide a reductase: PMT9312_0768.
  1-(5'-Phosphoribosyl)-5-amino-4-imidazolecarboxamide <=> 5-Amino-4-imidazolecarboxyamide. 1-(5'-Phosphoribosyl)-5-amino-4-imidazolecarboxamide + Diphosphate <=> 5-Amino-4-imidazolecarboxyamide + 5-Phospho-alpha-D-ribose 1-diphosphate (R04378, EC 2.4.2.7). Catalysed by adenine phosphoribosyltransferase: PMT9312_1133.
  Dimethylallyl diphosphate <=> tRNA containing 6-isopentenyladenosine. Dimethylallyl diphosphate + tRNA adenine <=> Diphosphate + tRNA containing 6-isopentenyladenosine (R01122, EC 2.5.1.75). Catalysed by tRNA dimethylallyltransferase: PMT9312_1728.
  D-Fructose <=> D-Fructose 6-phosphate. ATP + D-Fructose <=> ADP + D-Fructose 6-phosphate (R00760, EC 2.7.1.4). Catalysed by fructokinase: PMT9312_1720.
  D-Fructose 1-phosphate <=> Glycerone phosphate. D-Fructose 1-phosphate <=> Glycerone phosphate + D-Glyceraldehyde (R02568, EC 4.1.2.13). Catalysed by fructose-bisphosphate aldolase, class II: PMT9312_0789.
  beta-D-Glucose <=> beta-D-Glucose 6-phosphate. ATP + beta-D-Glucose <=> ADP + beta-D-Glucose 6-phosphate (R01600, EC 2.7.1.2). Catalysed by glucokinase: PMT9312_0596.
  CTP <=> CMP. CTP + H2O <=> CMP + Diphosphate (R00515, EC 3.6.1.-). Catalysed by nucleoside triphosphate pyrophosphatase: PMT9312_1258.
  CMP <=> Cytidine. CMP + H2O <=> Cytidine + Orthophosphate (R00511, EC 3.1.3.5). Catalysed by 5'/3'-nucleotidase: PMT9312_1365.
  Uracil <=> Cytosine. Cytosine + H2O <=> Uracil + Ammonia (R00974, EC 3.5.4.1). Catalysed by cytosine/creatinine deaminase: PMT9312_1400.
  CMP <=> Cytidine. ATP + Cytidine <=> ADP + CMP (R00513, EC 2.7.1.48). Catalysed by uridine kinase: PMT9312_0995.
  CMP <=> Cytidine. UTP + Cytidine <=> UDP + CMP (R00516). Catalysed by uridine kinase: PMT9312_0995.
  CMP <=> Cytidine. GTP + Cytidine <=> GDP + CMP (R00517, EC 2.7.1.48). Catalysed by uridine kinase: PMT9312_0995.
  CMP <=> Cytidine. dATP + Cytidine <=> dADP + CMP (R01548). Catalysed by uridine kinase: PMT9312_0995.
  CMP <=> Cytidine. dGTP + Cytidine <=> dGDP + CMP (R02091). Catalysed by uridine kinase: PMT9312_0995.
  CMP <=> Cytidine. dCTP + Cytidine <=> dCDP + CMP (R02371). Catalysed by uridine kinase: PMT9312_0995.
  CMP <=> Cytidine. dUTP + Cytidine <=> dUDP + CMP (R02372). Catalysed by uridine kinase: PMT9312_0995.
  CDP <=> CMP. ATP + CMP <=> ADP + CDP (R00512, EC 2.7.4.25). Catalysed by pantoate ligase / CMP/dCMP kinase: PMT9312_1682.
  CTP <=> dCTP. dCTP + Thioredoxin disulfide + H2O <=> CTP + Thioredoxin (R02022, EC 1.17.4.2). Catalysed by ribonucleotide reductase, class II: PMT9312_0661.
  dCTP <=> dUTP. dCTP + H2O <=> dUTP + Ammonia (R02325, EC 3.5.4.13). Catalysed by dCTP deaminase: PMT9312_0246.
  dUTP <=> UTP. dUTP + Thioredoxin disulfide + H2O <=> UTP + Thioredoxin (R02023, EC 1.17.4.2). Catalysed by ribonucleotide reductase, class II: PMT9312_0661.
  dUDP <=> dUMP. ATP + dUMP <=> ADP + dUDP (R02098, EC 2.7.4.9). Catalysed by dTMP kinase: PMT9312_0132.
  L-Serine <=> 5,10-Methylenetetrahydromethanopterin. L-Serine + 5,6,7,8-Tetrahydromethanopterin <=> 5,10-Methylenetetrahydromethanopterin + Glycine + H2O (R09099, EC 2.1.2.1). Catalysed by glycine hydroxymethyltransferase: PMT9312_0260.
  Uroporphyrinogen I <=> Coproporphyrinogen I. Uroporphyrinogen I <=> Coproporphyrinogen I + 4 CO2 (R04972, EC 4.1.1.37). Catalysed by uroporphyrinogen decarboxylase: PMT9312_0583.
  Protoporphyrin <=> Magnesium protoporphyrin. ATP + Protoporphyrin + Magnesium cation + H2O <=> ADP + Orthophosphate + Magnesium protoporphyrin + 2 H+ (R03877, EC 6.6.1.1). Catalysed by magnesium chelatase subunit H: PMT9312_0969; magnesium chelatase subunit D: PMT9312_0290; magnesium chelatase subunit I: PMT9312_1066.
  Magnesium protoporphyrin <=> Magnesium protoporphyrin monomethyl ester. S-Adenosyl-L-methionine + Magnesium protoporphyrin <=> S-Adenosyl-L-homocysteine + Magnesium protoporphyrin monomethyl ester (R04237, EC 2.1.1.11). Catalysed by magnesium-protoporphyrin O-methyltransferase: PMT9312_0170.
  Links NADPH + Magnesium protoporphyrin monomethyl ester and NADP+ + Divinylprotochlorophyllide. Magnesium protoporphyrin monomethyl ester + 3 NADPH + 3 H+ + 3 Oxygen <=> Divinylprotochlorophyllide + 3 NADP+ + 5 H2O (R10068, EC 1.14.13.81). Catalysed by magnesium-protoporphyrin IX monomethyl ester (oxidative) cyclase: PMT9312_0956.
  Protochlorophyllide <=> Chlorophyllide. Chlorophyllide + NADP+ <=> Protochlorophyllide + NADPH + H+ (R03845, EC 1.3.1.33). Catalysed by protochlorophyllide reductase: PMT9312_0542, PMT9312_0634.
  Chlorophyllide <=> Chlorophyll a. Chlorophyllide + Phytyl diphosphate <=> Chlorophyll a + Diphosphate (R06284, EC 2.5.1.62). Catalysed by chlorophyll/bacteriochlorophyll a synthase: PMT9312_0427.
  Protochlorophyllide <=> Chlorophyllide. Chlorophyllide + Oxidized ferredoxin + 2 ADP + 2 Orthophosphate <=> Protochlorophyllide + Reduced ferredoxin + 2 ATP + 2 H2O (R06282, EC 1.3.7.7). Catalysed by light-independent protochlorophyllide reductase subunit L: PMT9312_0543; light-independent protochlorophyllide reductase subunit N: PMT9312_0545; light-independent protochlorophyllide reductase subunit B: PMT9312_0544.
  Heme <=> Heme O. Heme + H2O + trans,trans-Farnesyl diphosphate <=> Heme O + Diphosphate (R07411, EC 2.5.1.141). Catalysed by heme o synthase: PMT9312_0447.
  Heme O <=> Heme A. Heme O + H2O + 2 Acceptor <=> Heme A + 2 Reduced acceptor (R07412, EC 1.17.99.9). Catalysed by heme a synthase: PMT9312_0446.
  Heme <=> Biliverdin. Heme + 6 Reduced ferredoxin + 3 Oxygen + 6 H+ <=> Biliverdin + Fe2+ + CO + 6 Oxidized ferredoxin + 3 H2O (R11579, EC 1.14.15.20). Catalysed by heme oxygenase (biliverdin-producing, ferredoxin): PMT9312_1686.
  Hydroxyproline <=> L-1-Pyrroline-3-hydroxy-5-carboxylate. Hydroxyproline + NAD+ <=> L-1-Pyrroline-3-hydroxy-5-carboxylate + NADH + H+ (R03291, EC 1.5.1.2). Catalysed by pyrroline-5-carboxylate reductase: PMT9312_0392.
  Hydroxyproline <=> L-1-Pyrroline-3-hydroxy-5-carboxylate. Hydroxyproline + NADP+ <=> L-1-Pyrroline-3-hydroxy-5-carboxylate + NADPH + H+ (R03293, EC 1.5.1.2). Catalysed by pyrroline-5-carboxylate reductase: PMT9312_0392.
  alpha-D-Ribose 1-phosphate <=> D-Ribose 5-phosphate (R01057, EC 5.4.2.2). Catalysed by phosphoglucomutase: PMT9312_0079.
  UMP <=> UTP. UTP + H2O <=> UMP + Diphosphate (R00662, EC 3.6.1.-). Catalysed by nucleoside triphosphate pyrophosphatase: PMT9312_1258.
  UMP <=> Uridine. UMP + H2O <=> Uridine + Orthophosphate (R00963, EC 3.1.3.5). Catalysed by 5'/3'-nucleotidase: PMT9312_1365.
  UMP <=> Uracil. UMP + Diphosphate <=> Uracil + 5-Phospho-alpha-D-ribose 1-diphosphate (R00966, EC 2.4.2.9). Catalysed by uracil phosphoribosyltransferase: PMT9312_0784; pyrimidine operon attenuation protein / uracil phosphoribosyltransferase: PMT9312_1526.
  UMP <=> Uridine. UTP + Uridine <=> UDP + UMP (R00967). Catalysed by uridine kinase: PMT9312_0995.
  UMP <=> Uridine. GTP + Uridine <=> GDP + UMP (R00968, EC 2.7.1.48). Catalysed by uridine kinase: PMT9312_0995.
  UMP <=> Uridine. ITP + Uridine <=> IDP + UMP (R00970). Catalysed by uridine kinase: PMT9312_0995.
  UMP <=> Uridine. dGTP + Uridine <=> dGDP + UMP (R01880). Catalysed by uridine kinase: PMT9312_0995.
  UMP <=> Uridine. dTTP + Uridine <=> dTDP + UMP (R02097). Catalysed by uridine kinase: PMT9312_0995.
  UMP <=> Uridine. dCTP + Uridine <=> dCDP + UMP (R02327). Catalysed by uridine kinase: PMT9312_0995.
  UMP <=> Uridine. dUTP + Uridine <=> dUDP + UMP (R02332). Catalysed by uridine kinase: PMT9312_0995.
  Thiamin diphosphate <=> Thiamin monophosphate. Thiamin diphosphate + H2O <=> Thiamin monophosphate + Orthophosphate (R00615, EC 3.6.1.-). Catalysed by ribosome biogenesis GTPase / thiamine phosphate phosphatase: PMT9312_0019.
  Thiamin diphosphate <=> Thiamin triphosphate. Thiamin diphosphate + ADP <=> Thiamin triphosphate + AMP (R11319, EC 2.7.4.3). Catalysed by adenylate kinase: PMT9312_1631.
  Inositol 1-phosphate <=> myo-Inositol. Inositol 1-phosphate + H2O <=> myo-Inositol + Orthophosphate (R01185, EC 3.1.3.25). Catalysed by myo-inositol-1(or 4)-monophosphatase: PMT9312_0100, PMT9312_0901.
  2-Polyprenyl-6-methoxyphenol <=> 2-Polyprenyl-6-methoxy-1,4-benzoquinone. 2-Polyprenyl-6-methoxyphenol + Oxygen <=> 2-Polyprenyl-6-methoxy-1,4-benzoquinone + H2O (R08773, EC 1.14.13.-). Catalysed by 2-octaprenyl-6-methoxyphenol hydroxylase: PMT9312_0966.
  meso-2,6-Diaminoheptanedioate <=> UDP-N-acetylmuramoyl-L-alanyl-gamma-D-glutamyl-meso-2,6-diaminopimelate. ATP + UDP-N-acetylmuramoyl-L-alanyl-D-glutamate + meso-2,6-Diaminoheptanedioate <=> ADP + Orthophosphate + UDP-N-acetylmuramoyl-L-alanyl-gamma-D-glutamyl-meso-2,6-diaminopimelate (R02788, EC 6.3.2.13). Catalysed by UDP-N-acetylmuramoyl-L-alanyl-D-glutamate--2,6-diaminopimelate ligase: PMT9312_0408.
  UDP-N-acetylmuramoyl-L-alanyl-gamma-D-glutamyl-meso-2,6-diaminopimelate <=> UDP-N-acetylmuramoyl-L-alanyl-D-glutamyl-6-carboxy-L-lysyl-D-alanyl-D-alanine. ATP + UDP-N-acetylmuramoyl-L-alanyl-gamma-D-glutamyl-meso-2,6-diaminopimelate + D-Alanyl-D-alanine <=> ADP + Orthophosphate + UDP-N-acetylmuramoyl-L-alanyl-D-glutamyl-6-carboxy-L-lysyl-D-alanyl-D-alanine (R04617, EC 6.3.2.10). Catalysed by UDP-N-acetylmuramoyl-tripeptide--D-alanyl-D-alanine ligase: PMT9312_0610.
  UDP-N-acetylmuramoyl-L-alanyl-D-glutamyl-6-carboxy-L-lysyl-D-alanyl-D-alanine <=> Undecaprenyl-diphospho-N-acetylmuramoyl-L-alanyl-D-glutamyl-meso-2,6-diaminopimeloyl-D-alanyl-D-alanine. UDP-N-acetylmuramoyl-L-alanyl-D-glutamyl-6-carboxy-L-lysyl-D-alanyl-D-alanine + di-trans,poly-cis-Undecaprenyl phosphate <=> UMP + Undecaprenyl-diphospho-N-acetylmuramoyl-L-alanyl-D-glutamyl-meso-2,6-diaminopimeloyl-D-alanyl-D-alanine (R05630, EC 2.7.8.13). Catalysed by phospho-N-acetylmuramoyl-pentapeptide-transferase: PMT9312_1802.
  Undecaprenyl-diphospho-N-acetylmuramoyl-L-alanyl-D-glutamyl-meso-2,6-diaminopimeloyl-D-alanyl-D-alanine <=> Undecaprenyl-diphospho-N-acetylmuramoyl-(N-acetylglucosamine)-L-alanyl-D-glutamyl-meso-2,6-diaminopimeloyl-D-alanyl-D-alanine. Undecaprenyl-diphospho-N-acetylmuramoyl-L-alanyl-D-glutamyl-meso-2,6-diaminopimeloyl-D-alanyl-D-alanine + UDP-N-acetyl-alpha-D-glucosamine <=> Undecaprenyl-diphospho-N-acetylmuramoyl-(N-acetylglucosamine)-L-alanyl-D-glutamyl-meso-2,6-diaminopimeloyl-D-alanyl-D-alanine + UDP (R05032, EC 2.4.1.227). Catalysed by UDP-N-acetylglucosamine--N-acetylmuramyl-(pentapeptide) pyrophosphoryl-undecaprenol N-acetylglucosamine transferase: PMT9312_0199.
  Sucrose <=> D-Glucose 1-phosphate. Sucrose + Orthophosphate <=> D-Fructose + D-Glucose 1-phosphate (R00803, EC 2.4.1.7). Catalysed by sucrose phosphorylase: PMT9312_0838.
  D-Glucuronolactone <=> D-Glucarate. D-Glucuronolactone + NAD+ + 2 H2O <=> D-Glucarate + NADH + H+ (R02957, EC 1.2.1.3). Catalysed by aldehyde dehydrogenase (NAD+): PMT9312_0337.
  O-Succinyl-L-homoserine <=> 2-Oxobutanoate. O-Succinyl-L-homoserine + H2O <=> 2-Oxobutanoate + Succinate + Ammonia (R00999, EC 2.5.1.48). Catalysed by cystathionine gamma-synthase: PMT9312_0403, PMT9312_0404.
  O-Succinyl-L-homoserine <=> L-Homocysteine. O-Succinyl-L-homoserine + Hydrogen sulfide <=> L-Homocysteine + Succinate (R01288, EC 2.5.1.48). Catalysed by cystathionine gamma-synthase: PMT9312_0403, PMT9312_0404.
  Indole-3-acetaldehyde <=> Indole-3-acetate. Indole-3-acetaldehyde + NAD+ + H2O <=> Indole-3-acetate + NADH + H+ (R02678, EC 1.2.1.3). Catalysed by aldehyde dehydrogenase (NAD+): PMT9312_0337.
  Nicotinate D-ribonucleotide <=> Nicotinate D-ribonucleoside. Nicotinate D-ribonucleotide + H2O <=> Nicotinate D-ribonucleoside + Orthophosphate (R03346, EC 3.1.3.5). Catalysed by 5'/3'-nucleotidase: PMT9312_1365.
  NAD+ <=> NADP+. ATP + NAD+ <=> ADP + NADP+ (R00104, EC 2.7.1.23). Catalysed by NAD+ kinase: PMT9312_0158, PMT9312_1363.
  NAD+ <=> NADP+. NADPH + NAD+ + H+ <=> NADP+ + NADH + H+ (R13176, EC 7.1.1.1). Catalysed by proton-translocating NAD(P)+ transhydrogenase subunit alpha: PMT9312_1243, PMT9312_1244; proton-translocating NAD(P)+ transhydrogenase subunit beta: PMT9312_1242.
  dGDP <=> dGTP. dGTP + Pyruvate <=> dGDP + Phosphoenolpyruvate (R01858, EC 2.7.1.40). Catalysed by pyruvate kinase: PMT9312_0888.
  dGDP <=> dGMP. ATP + dGMP <=> ADP + dGDP (R02090, EC 2.7.4.8). Catalysed by guanylate kinase: PMT9312_0467.
  dCDP <=> dCMP. ATP + dCMP <=> ADP + dCDP (R01665, EC 2.7.4.25). Catalysed by pantoate ligase / CMP/dCMP kinase: PMT9312_1682.
  2-(alpha-D-Mannosyl)-3-phosphoglycerate <=> 2-O-(alpha-D-Mannosyl)-D-glycerate. 2-(alpha-D-Mannosyl)-3-phosphoglycerate + H2O <=> 2-O-(alpha-D-Mannosyl)-D-glycerate + Orthophosphate (R05790, EC 3.1.3.70). Catalysed by mannosyl-3-phosphoglycerate phosphatase: PMT9312_0839.
  L-Alanine <=> D-Alanine (R00401, EC 5.1.1.1). Catalysed by alanine racemase: PMT9312_1620.
  Indole <=> L-Tryptophan. L-Serine + Indole <=> L-Tryptophan + H2O (R00674, EC 4.2.1.20). Catalysed by tryptophan synthase alpha chain: PMT9312_0572; tryptophan synthase beta chain: PMT9312_0166.
  Pyridoxal phosphate <=> Pyridoxamine phosphate. Pyridoxamine phosphate + H2O + Oxygen <=> Pyridoxal phosphate + Ammonia + Hydrogen peroxide (R00277, EC 1.4.3.5). Catalysed by pyridoxamine 5'-phosphate oxidase: PMT9312_1456.
